Biosynthesis of unsaturated fatty acids in Granulibacter bethesdensis (strain ATCC BAA-1260 / CGDNIH1)
Subsystem of Path2Models BMID000000140304, a genome-scale metabolic model of Granulibacter bethesdensis (strain ATCC BAA-1260 / CGDNIH1). It holds 7 reactions and 9 genes.
The model assigns no subsystems; reactions are grouped by the KEGG pathway of their KEGG reaction, so a group may be only a fragment of its pathway. Arrows are two-way because the pipeline did not curate directions.

1. R07765 (MNXR1839_i), EC 1.3.1.93
   H(+) + NADH(2-) + (2E)-Octadecenoyl-[acp] ⇌ Octadecanoyl-[acyl-carrier protein] + NAD(+)  (intracellular)
   Genes: GbCGDNIH1_0225 or GbCGDNIH1_0601

2. R07764 (MNXR148_i), EC 4.2.1.134
   H2O + (2E)-Octadecenoyl-[acp] ⇌ 3-Hydroxyoctadecanoyl-[acp]  (intracellular)
   Genes: GbCGDNIH1_0943

3. R07763 (MNXR192_i), EC 1.1.1.100
   H(+) + 3-Oxostearoyl-[acp] + NADPH ⇌ 3-Hydroxyoctadecanoyl-[acp] + NADP(+)  (intracellular)
   Genes: GbCGDNIH1_0057 or GbCGDNIH1_1049 or GbCGDNIH1_2211

4. R07759 (MNXR60504_i), EC 1.1.1.-, 1.1.1.211, 1.1.1.330
   H(+) + 3-oxooctadecanoyl-CoA(4-) + NADPH ⇌ 3-hydroxyoctadecanoyl-CoA(4-) + NADP(+)  (intracellular)
   Genes: GbCGDNIH1_0057 or GbCGDNIH1_1049 or GbCGDNIH1_2211

5. R07762 (MNXR36453_i), EC 2.3.1.179, 2.3.1.199, 2.3.1.41
   CO(2) + 3-Oxostearoyl-[acp] + holo-[acyl-carrier protein] ⇌ carboxyacetyl-[acyl-carrier protein] + palmitoyl-[acyl-carrier protein]  (intracellular)
   Genes: GbCGDNIH1_2208 or GbCGDNIH1_0031

6. Palmitoyl-CoA hydrolase (MNXR1988_i), EC 3.1.2.2, 3.1.2.22
   H2O + palmitoyl-CoA ⇌ H(+) + palmitate + CoA  (intracellular)
   Genes: GbCGDNIH1_2360

7. Stearoyl-CoA hydrolase (MNXR1990_i), EC 3.1.2.2, 3.1.2.20
   H2O + stearoyl-CoA(4-) ⇌ H(+) + CoA + stearate  (intracellular)

Genes: GbCGDNIH1_0225, GbCGDNIH1_0601, GbCGDNIH1_0943, GbCGDNIH1_2208, GbCGDNIH1_0031, GbCGDNIH1_0057, GbCGDNIH1_1049, GbCGDNIH1_2211, GbCGDNIH1_2360